One subsystem of m9-EX_glc_e7.44-controlContext_Model (extrevaro/e-merlin), a genome-scale metabolic model of Pseudomonas putida KT2440: 58 reactions and 81 genes.
The model file names no subsystems; reactions are grouped by the subsystem or pathway that their identifiers have in BiGG, VMH, KEGG or MetaCyc, so a group may be only a fragment of its pathway.

1. Allantoate amidohydrolase, EC 3.5.3.9
   Allantoate + 2 H+ + 2 H2O → CO2 + 2 Ammonium + (-)-Ureidoglycolate  (cytosol)
   Genes: PP_0614 or PP_3530 or PP_4034

2. Altronate hydrolase, EC 4.2.1.7
   D-Altronate → 2-Dehydro-3-deoxy-D-gluconate + H2O  (cytosol)
   Genes: PP_2834

3. 2-dehydro-3-deoxygluconokinase, EC 2.7.1.178, 2.7.1.45
   2-Dehydro-3-deoxy-D-gluconate + ATP C10H12N5O13P3 → 2-Dehydro-3-deoxy-D-gluconate 6-phosphate + ADP C10H12N5O10P2 + H+  (cytosol)
   Genes: PP_3378

4. Arginine deiminase, EC 3.5.3.6
   L-Arginine + H2O → L-Citrulline + Ammonium  (cytosol)
   Genes: PP_1001

5. Cytidine hydrolase, EC 3.2.2.3, 3.2.2.8
   Cytidine + H2O → Cytosine + D-Ribose  (cytosol)
   Genes: PP_2460

6. Ribokinase, EC 2.7.1.15
   ATP C10H12N5O13P3 + D-Ribose → ADP C10H12N5O10P2 + H+ + Alpha-D-Ribose 5-phosphate  (cytosol)
   Genes: PP_2458

7. Phosphopentomutase, EC 5.4.2, 5.4.2.2, 5.4.2.7
   Alpha-D-Ribose 1-phosphate ⇌ Alpha-D-Ribose 5-phosphate  (cytosol)
   Genes: PP_1777 or PP_5288

8. Fructose-1-phosphate kinase, EC 2.7.1.56
   ATP C10H12N5O13P3 + D-Fructose 1-phosphate → ADP C10H12N5O10P2 + D-Fructose 1,6-bisphosphate + H+  (cytosol)
   Genes: PP_0794

9. Glycerol-2-phosphate phosphatase, EC 3.1.3.19
   Glycerol 2-phosphate + H2O → Glycerol + Phosphate  (cytosol)
   Genes: PP_0838

10. Glycerol kinase, EC 2.7.1.30
   ATP C10H12N5O13P3 + Glycerol → ADP C10H12N5O10P2 + H+ + Glycerol 3-phosphate  (cytosol)
   Genes: PP_1075

11. Glycerol-3-phosphate dehydrogenase (NADP), EC 1.1.1.94
   Glycerol 3-phosphate + Nicotinamide adenine dinucleotide phosphate ⇌ Dihydroxyacetone phosphate + H+ + Nicotinamide adenine dinucleotide phosphate - reduced  (cytosol)
   Genes: PP_4169

12. Alcohol dehydrogenase (glycerol), EC 1.1.1.21, 1.1.1.72
   D-Glyceraldehyde + H+ + Nicotinamide adenine dinucleotide - reduced ⇌ Glycerol + Nicotinamide adenine dinucleotide  (cytosol)
   Genes: PP_0545 or PP_1616 or PP_2694

13. Galactarate dehydratase, EC 4.2.1.42
   D-Galactarate → 5-Dehydro-4-deoxy-D-glucarate + H2O  (cytosol)
   Genes: PP_3601

14. Gamma-glutamyl-gamma-aminobutyric acid hydrolase, EC 3.5.1.94
   Gamma-glutamyl-gamma aminobutyric acid + H2O → 4-Aminobutanoate + L-Glutamate  (cytosol)
   Genes: PP_1842 or PP_2179 or PP_3598 or PP_5298

15. Gamma glutamyl putrescine synthase, EC 6.3.1.11
   ATP C10H12N5O13P3 + L-Glutamate + Putrescine → ADP C10H12N5O10P2 + Gamma-glutamyl-putrescine + H+ + Phosphate  (cytosol)
   Genes: PP_2178 or PP_3148 or PP_4399 or PP_4547 or PP_5183 or PP_5184 or PP_5299

16. Gamma glutamyl putrescine oxidase
   Gamma-glutamyl-putrescine + H2O + O2 → Gamma-glutamyl-gamma-butyraldehyde + Hydrogen peroxide + Ammonium  (cytosol)
   Genes: PP_2448 or PP_3146 or PP_4020 or PP_4548 or PP_5273

17. Glucarate dehydratase, EC 4.2.1.40
   D-Glucarate → 5-Dehydro-4-deoxy-D-glucarate + H2O  (cytosol)
   Genes: PP_4757

18. Hydroxypyruvate reductase (NADH), EC 1.1.1.26, 1.1.1.29, 1.1.1.81
   H+ + Hydroxypyruvate + Nicotinamide adenine dinucleotide - reduced ⇌ (R)-Glycerate + Nicotinamide adenine dinucleotide  (cytosol)
   Genes: PP_0762

19. Tartronate semialdehyde reductase, EC 1.1.1, 1.1.1.60
   2-Hydroxy-3-oxopropanoate + H+ + Nicotinamide adenine dinucleotide - reduced ⇌ (R)-Glycerate + Nicotinamide adenine dinucleotide  (cytosol)
   Genes: PP_4299

20. Gluconokinase, EC 2.7.1.12
   ATP C10H12N5O13P3 + D-Gluconate → 6-Phospho-D-gluconate + ADP C10H12N5O10P2 + H+  (cytosol)
   Genes: PP_3416

21. Hydroxypyruvate isomerase, EC 5.3.1.22
   Hydroxypyruvate ⇌ 2-Hydroxy-3-oxopropanoate  (cytosol)
   Genes: PP_4298

22. Hydroxypyruvate reductase (NADPH), EC 1.1.1, 1.1.1.79, 1.1.1.81
   H+ + Hydroxypyruvate + Nicotinamide adenine dinucleotide phosphate - reduced → (R)-Glycerate + Nicotinamide adenine dinucleotide phosphate  (cytosol)
   Genes: PP_4300

23. Lactaldehyde dehydrogenase, EC 1.2.1.22
   L-Lactaldehyde + H2O + Nicotinamide adenine dinucleotide → 2 H+ + L-Lactate + Nicotinamide adenine dinucleotide - reduced  (cytosol)
   Genes: PP_0545 or PP_2694

24. 3-Methylbutanoyl-CoA:(acceptor) 2,3-oxidoreductase, EC 1.3.8.4, 1.3.8.7, 1.3.99.10
   Flavin adenine dinucleotide oxidized + Isovaleryl-CoA → 3-Methylbut-2-enoyl-CoA + Flavin adenine dinucleotide reduced  (cytosol)
   Genes: PP_4064

25. 2-methylcitrate synthase, EC 2.3.3.5
   H2O + Oxaloacetate + Propanoyl-CoA → 2-Methylcitrate + Coenzyme A + H+  (cytosol)
   Genes: PP_2335

26. 2-methylcitrate dehydratase, EC 4.2.1.79
   2-Methylcitrate → Cis-2-Methylaconitate + H2O  (cytosol)
   Genes: PP_2338

27. 2-methylisocitrate dehydratase, EC 4.2.1.99
   Cis-2-Methylaconitate + H2O ⇌ Methylisocitrate  (cytosol)
   Genes: PP_2336

28. Methylisocitrate lyase, EC 4.1.3.30
   Methylisocitrate ⇌ Succinate + Pyruvate  (cytosol)
   Genes: PP_2334

29. Propanoyl-CoA: succinate CoA-transferase, EC 2.8.3.1
   Propanoyl-CoA + Succinate → Propionate (n-C3:0) + Succinyl-CoA  (cytosol)
   Genes: PP_0154

30. Phosphoglycolate phosphatase, EC 3.1.3.18
   2-Phosphoglycolate + H2O → Glycolate C2H3O3 + Phosphate  (cytosol)
   Genes: PP_0416 or PP_1764

31. Phosphoglucomutase, EC 5.4.2.2, 5.4.2.5, 5.4.2.8
   D-Glucose 1-phosphate ⇌ D-Glucose 6-phosphate  (cytosol)
   Genes: PP_1777 or PP_3578 or PP_5288

32. Phosphomannomutase, EC 5.4.2.8
   D-Mannose 1-phosphate ⇌ D-Mannose 6-phosphate  (cytosol)
   Genes: PP_1777 or PP_5288

33. Mannose-6-phosphate isomerase, EC 5.3.1.8
   D-Mannose 6-phosphate ⇌ D-Fructose 6-phosphate  (cytosol)
   Genes: PP_1277 or PP_1776

34. Phosphate acetyltransferase, EC 2.3.1.222, 2.3.1.8
   Phosphate + Propanoyl-CoA → Coenzyme A + Propanoyl phosphate  (cytosol)
   Genes: PP_0774

35. Ribose 1-phosphokinase
   ATP C10H12N5O13P3 + Alpha-D-Ribose 1-phosphate → ADP C10H12N5O10P2 + H+ + D-Ribose 1,5-bisphosphate  (cytosol)

36. Ribose-1,5-bisphosphokinase, EC 2.7.4.23
   ATP C10H12N5O13P3 + D-Ribose 1,5-bisphosphate → ADP C10H12N5O10P2 + 5-Phospho-alpha-D-ribose 1-diphosphate  (cytosol)
   Genes: PP_4469

37. Ring 1,2-epoxyphenylacetyl-CoA isomerase (oxepin-CoA forming)
   Ring 1,2-epoxyphenylacetyl-CoA ⇌ 2-oxepin-2(3H)-ylideneacetyl-CoA  (cytosol)
   Genes: PP_3283

38. Oxepin-CoA hydrolase/ 3-oxo-5,6-dehydrosuberyl-CoA semialdehyde dehydrogenase (NADP+)
   2-oxepin-2(3H)-ylideneacetyl-CoA + 2 H2O + Nicotinamide adenine dinucleotide phosphate → 3-oxo-5,6-dehydrosuberyl-CoA + 2 H+ + Nicotinamide adenine dinucleotide phosphate - reduced  (cytosol)
   Genes: PP_3270

39. 3-oxo-5,6-dehydrosuberyl-CoA thiolase, EC 2.3.1.223
   3-oxo-5,6-dehydrosuberyl-CoA + Coenzyme A → 2,3-dehydroadipyl-CoA + Acetyl-CoA  (cytosol)
   Genes: PP_3280 and PP_3283

40. 2,3-dehydroadipyl-CoA hydratase, EC 4.2.1.17
   2,3-dehydroadipyl-CoA + H2O ⇌ (3S)-3-Hydroxyadipyl-CoA  (cytosol)
   Genes: PP_3284

41. 3-hydroxyadipyl-CoA dehydrogenase (NAD+), EC 1.1.1.157, 1.1.1.35
   (3S)-3-Hydroxyadipyl-CoA + Nicotinamide adenine dinucleotide ⇌ H+ + Nicotinamide adenine dinucleotide - reduced + 3-Oxoadipyl-CoA  (cytosol)
   Genes: PP_3282

42. Taurine dioxygenase, EC 1.14.11.17
   2-Oxoglutarate + O2 + Taurine C2H7NO3S → Aminoacetaldehyde + CO2 + H+ + Sulfite + Succinate  (cytosol)
   Genes: PP_0169 or PP_0230

43. UDPglucose 4-epimerase, EC 5.1.3.2
   UDPglucose ⇌ UDPgalactose  (cytosol)
   Genes: PP_0551 or PP_1803 or PP_3129

44. Uridine hydrolase, EC 3.2.2.3
   H2O + Uridine → D-Ribose + Uracil  (cytosol)
   Genes: PP_2460

45. Acyl-CoA dehydrogenase (pentanoyl-CoA)
   Flavin adenine dinucleotide oxidized + Pentanoyl-CoA ⇌ Flavin adenine dinucleotide reduced + Pent-2-enoyl-CoA  (cytosol)
   Genes: PP_1893 or PP_2216

46. 2-hydroxyethyldisulfide reductase
   2 Reduced glutathione + 2-hydroxyethyldisulfide → Oxidized glutathione + 2 Mercaptoethanol  (cytosol)
   Genes: PP_2933

47. Aldehyde dehydrogenase (acetaldehyde, NADP), EC 1.2.1.-, 1.2.1.4, 1.2.1.5
   Acetaldehyde + H2O + Nicotinamide adenine dinucleotide phosphate → Acetate + 2 H+ + Nicotinamide adenine dinucleotide phosphate - reduced  (cytosol)
   Genes: PP_2492

48. NADPH-dependent curcumin reductase
   H+ + Nicotinamide adenine dinucleotide phosphate - reduced + Curcumin → Nicotinamide adenine dinucleotide phosphate + Dihydrocurcumin  (cytosol)
   Genes: PP_2476

49. NADPH-dependent dihydrocurcumin reductase
   H+ + Nicotinamide adenine dinucleotide phosphate - reduced + Dihydrocurcumin → Nicotinamide adenine dinucleotide phosphate + Tetrahydrocurcumin  (cytosol)
   Genes: PP_2476

50. Arabinose-5-phosphate isomerase, EC 5.3.1.13
   D-Ribulose 5-phosphate ⇌ D-Arabinose 5-phosphate  (cytosol)
   Genes: PP_0957 or PP_1806

51. Adenosine hydrolase, EC 3.2.2.1, 3.2.2.7, 3.2.2.8
   Adenosine + H2O → Adenine + D-Ribose  (cytosol)
   Genes: PP_2460

52. Aldehyde dehydrogenase (phenylacetaldehyde, NAD), EC 1.2.1.39, 1.2.1.5
   H2O + Nicotinamide adenine dinucleotide + Phenylacetaldehyde → 2 H+ + Nicotinamide adenine dinucleotide - reduced + Phenylacetic acid  (cytosol)
   Genes: PP_2680 or (PP_3463 and PP_3464 and PP_3465)

53. Phenylacetate-CoA ligase, EC 6.2.1.30
   ATP C10H12N5O13P3 + Coenzyme A + Phenylacetic acid → AMP C10H12N5O7P + Diphosphate + Phenylacetyl-CoA  (cytosol)
   Genes: PP_3279

54. Aldehyde dehydrogenase (acetaldehyde, NAD), EC 1.2.1.3, 1.2.1.5
   Acetaldehyde + H2O + Nicotinamide adenine dinucleotide → Acetate + 2 H+ + Nicotinamide adenine dinucleotide - reduced  (cytosol)
   Genes: PP_0545 or PP_2589 or PP_2694

55. Maltooligosyltrehalose trehalohydrolase (maltosyltrehalose)
   H2O + Maltosyltrehalose → Maltose C12H22O11 + Trehalose  (cytosol)
   Genes: PP_4051

56. Maltose trehalose isomerase, EC 5.4.99.16
   Trehalose ⇌ Maltose C12H22O11  (cytosol)
   Genes: PP_2918 or PP_4059

57. Amylomaltase (maltotriose), EC 2.4.1.25
   Maltose C12H22O11 + Maltotriose C18H32O16 ⇌ D-Glucose + Maltotetraose  (cytosol)
   Genes: PP_4052

58. Maltooligosyltrehalose synthase (maltotetraose)
   Maltotetraose → Maltosyltrehalose  (cytosol)
   Genes: PP_4053

Genes: PP_0614, PP_3530, PP_4034, PP_2834, PP_1001, PP_2460, PP_3284, PP_0794, PP_0838, PP_4169, PP_3601, PP_1842, PP_2179, PP_3598, PP_5298, PP_2448, PP_3146, PP_4020, PP_4548, PP_5273, PP_2178, PP_3148, PP_4399, PP_4547, PP_5183, PP_5184, PP_5299, PP_4757, PP_0762, PP_1075, PP_3416, PP_3282, PP_4298, PP_4300, PP_0545, PP_2694, PP_1277, PP_1776, PP_4064, PP_2338, PP_2334, PP_2335, PP_2336, PP_4051, PP_4053, PP_2918, PP_4059, PP_3270, PP_3280, PP_3283, PP_3279, PP_0416, PP_1764, PP_1777, PP_3578, PP_5288, PP_0154, PP_0774, PP_4469, PP_2458, PP_0169, PP_0230, PP_4299, PP_0551, PP_1803, PP_3129, PP_1893, PP_2216, PP_2933, PP_2492, PP_4052, PP_2476, PP_0957, PP_1806, PP_1616, PP_2680, PP_3463, PP_3464, PP_3465, PP_2589, PP_3378

Subsystem: Alternate Carbon Metabolism